A KEGG organism pathway
Organism: Yersinia enterocolitica WA (Prokaryotes > Bacteria > Enterobacteria > Yersinia)
Genes are placed on KEGG's reference pathway by orthology. The organism may not use every step.

Genes
* CH47_2627: 16S ribosomal RNA [K01977]
* CH47_292: 16S ribosomal RNA [K01977]
* CH47_3172: 16S ribosomal RNA [K01977]
* CH47_3212: 16S ribosomal RNA [K01977]
* CH47_3357: 16S ribosomal RNA [K01977]
* CH47_3495: 16S ribosomal RNA [K01977]
* CH47_3851: 16S ribosomal RNA [K01977]
* CH47_2625: 23S ribosomal RNA [K01980]
* CH47_295: 23S ribosomal RNA [K01980]
* CH47_3170: 23S ribosomal RNA [K01980]
* CH47_3209: 23S ribosomal RNA [K01980]
* CH47_3354: 23S ribosomal RNA [K01980]
* CH47_3493: 23S ribosomal RNA [K01980]
* CH47_3854: 23S ribosomal RNA [K01980]
* CH47_2624: 5S ribosomal RNA [K01985]
* CH47_296: 5S ribosomal RNA [K01985]
* CH47_3169: 5S ribosomal RNA [K01985]
* CH47_3208: 5S ribosomal RNA [K01985]
* CH47_3353: 5S ribosomal RNA [K01985]
* CH47_3492: 5S ribosomal RNA [K01985]
* CH47_3855: 5S ribosomal RNA [K01985]
* CH47_3857: 5S ribosomal RNA [K01985]
* rpsA (CH47_989): ribosomal protein S1 [K02945]
* rpsB (CH47_259): ribosomal protein S2 [K02967]
* rpsC (CH47_3815): ribosomal protein S3 [K02982]
* rpsD (CH47_3833): ribosomal protein S4 [K02986]
* rpsE (CH47_3826): ribosomal protein S5 [K02988]
* rpsF (CH47_3082): ribosomal protein S6 [K02990]
* rpsG (CH47_3802): ribosomal protein S7 [K02992]
* rpsH (CH47_3823): 30S ribosomal protein S8 [K02994]
* rpsI (CH47_4057): 30S ribosomal protein S9 [K02996]
* rpsJ (CH47_3808): ribosomal protein S10 [K02946]
* rpsK (CH47_3832): 30S ribosomal protein S11 [K02948]
* rpsL (CH47_3801): ribosomal protein S12 [K02950]
* rpsM (CH47_3831): 30S ribosomal protein S13 [K02952]
* CH47_3822: ribosomal S14p/S29e family protein [K02954]
* rpsO (CH47_3035): ribosomal protein S15 [K02956]
* rpsP (CH47_2642): ribosomal protein S16 [K02959]
* rpsQ (CH47_3818): 30S ribosomal protein S17 [K02961]
* rpsR (CH47_3081): ribosomal protein S18 [K02963]
* rpsS (CH47_3813): ribosomal protein S19 [K02965]
* rpsT (CH47_2867): ribosomal protein S20 [K02968]
* rpsU (CH47_4118): ribosomal protein S21 [K02970]
* rplA (CH47_3194): ribosomal protein L1 [K02863]
* rplB (CH47_3812): ribosomal protein L2 [K02886]
* rplC (CH47_3809): 50S ribosomal protein L3 [K02906]
* rplD (CH47_3810): 50S ribosomal protein L4 [K02926]
* rplE (CH47_3821): 50S ribosomal protein L5 [K02931]
* rplF (CH47_3824): ribosomal protein L6 [K02933]
* rplI (CH47_3080): ribosomal protein L9 [K02939]
* rplJ (CH47_3193): 50S ribosomal protein L10 [K02864]
* rplK (CH47_3195): ribosomal protein L11 [K02867]
* rplL (CH47_3192): ribosomal protein L7/L12 [K02935]
* rplM (CH47_4056): ribosomal protein L13 [K02871]
* rplN (CH47_3819): ribosomal protein L14 [K02874]
* rplO (CH47_3828): ribosomal protein L15 [K02876]
* rplP (CH47_3816): ribosomal protein L16 [K02878]
* rplQ (CH47_3835): ribosomal protein L17 [K02879]
* rplR (CH47_3825): ribosomal protein L18 [K02881]
* rplS (CH47_2639): ribosomal protein L19 [K02884]
* rplT (CH47_1349): ribosomal protein L20 [K02887]
* rplU (CH47_3057): ribosomal protein L21 [K02888]
* rplV (CH47_3814): ribosomal protein L22 [K02890]
* rplW (CH47_3811): 50S ribosomal protein L23 [K02892]
* rplX (CH47_3820): ribosomal protein L24 [K02895]
* rplY (CH47_840): 50S ribosomal protein L25 [K02897]
* rpmA (CH47_3056): ribosomal protein L27 [K02899]
* rpmB (CH47_3432): ribosomal protein L28 [K02902]
* rpmC (CH47_3817): ribosomal protein L29 [K02904]
* rpmD (CH47_3827): ribosomal protein L30 [K02907]
* rpmE (CH47_2482): ribosomal protein L31 [K02909]
* rpmE (CH47_3389): ribosomal protein L31 [K02909]
* rpmF (CH47_1080): ribosomal protein L32 [K02911]
* rpmG (CH47_3431): ribosomal protein L33 [K02913]
* rpmH (CH47_3549): ribosomal protein L34 [K02914]
* rpmI (CH47_1348): ribosomal protein L35 [K02916]
* rpmJ (CH47_2483): ribosomal protein L36 [K02919]
* rpmJ (CH47_3830): ribosomal protein L36 [K02919]

The pathway described above: Ribosome - Yersinia enterocolitica WA
KEGG pathway yew03010
Class: Genetic Information Processing > Translation
